Pathway: Citrate cycle (TCA cycle) - Francisella tularensis subsp. holarctica 425
KEGG pathway ftz00020
Organism: Francisella tularensis subsp. holarctica 425 (Prokaryotes > Bacteria > other Gammaproteobacteria > Francisella)
The steps and any description are KEGG's general ones. This genome's genes are matched to them by orthology.
Class: Metabolism > Carbohydrate metabolism

The citrate cycle (TCA cycle, Krebs cycle) is an important aerobic pathway for the final steps of the oxidation of carbohydrates and fatty acids. The cycle starts with acetyl-CoA, the activated form of acetate, derived from glycolysis and pyruvate oxidation for carbohydrates and from beta oxidation of fatty acids. The two-carbon acetyl group in acetyl-CoA is transferred to the four-carbon compound of oxaloacetate to form the six-carbon compound of citrate. In a series of reactions two carbons in citrate are oxidized to CO2 and the reaction pathway supplies NADH for use in the oxidative phosphorylation and other metabolic processes. The pathway also supplies important precursor metabolites including 2-oxoglutarate. At the end of the cycle the remaining four-carbon part is transformed back to oxaloacetate. According to the genome sequence data, many organisms seem to lack genes for the full cycle, but contain genes for specific segments.

## Citrate cycle (TCA cycle, Krebs cycle) (module M00009, complete in this genome)
1) Acetyl-CoA + Oxaloacetate <=> Citrate. Citrate + CoA <=> Acetyl-CoA + H2O + Oxaloacetate (R00351, EC 2.3.3.1). Catalysed by citrate synthase: gltA (CH68_1942).
2) Citrate <=> Isocitrate. Citrate <=> cis-Aconitate + H2O (R01325, EC 4.2.1.3). Catalysed by aconitate hydratase A / 2-methylisocitrate dehydratase: acnA (CH68_1924). Then: Isocitrate <=> cis-Aconitate + H2O (R01900, EC 4.2.1.3). Catalysed by aconitate hydratase A / 2-methylisocitrate dehydratase: acnA. Alternatively: Citrate <=> Isocitrate (R01324, EC 4.2.1.3). Catalysed by aconitate hydratase A / 2-methylisocitrate dehydratase: acnA.
3) Isocitrate => 2-Oxoglutarate. Isocitrate + NADP+ <=> Oxalosuccinate + NADPH + H+ (R01899, EC 1.1.1.42). Catalysed by isocitrate dehydrogenase: CH68_635. Then: Oxalosuccinate <=> 2-Oxoglutarate + CO2 (R00268, EC 1.1.1.42). Catalysed by isocitrate dehydrogenase: CH68_635. Alternatively: Isocitrate + NADP+ <=> 2-Oxoglutarate + CO2 + NADPH + H+ (R00267, EC 1.1.1.42). Catalysed by isocitrate dehydrogenase: CH68_635.
4) 2-Oxoglutarate + Enzyme N6-(lipoyl)lysine => [Dihydrolipoyllysine-residue succinyltransferase] S-succinyldihydrolipoyllysine. 2-Oxoglutarate + Thiamin diphosphate <=> 3-Carboxy-1-hydroxypropyl-ThPP + CO2 (R00621, EC 1.2.4.2). Catalysed by 2-oxoglutarate dehydrogenase E1 component: sucA (CH68_1937). Then: 3-Carboxy-1-hydroxypropyl-ThPP + Enzyme N6-(lipoyl)lysine <=> [Dihydrolipoyllysine-residue succinyltransferase] S-succinyldihydrolipoyllysine + Thiamin diphosphate (R03316, EC 1.2.4.2). Catalysed by 2-oxoglutarate dehydrogenase E1 component: sucA. Alternatively: 2-Oxoglutarate + Enzyme N6-(lipoyl)lysine <=> [Dihydrolipoyllysine-residue succinyltransferase] S-succinyldihydrolipoyllysine + CO2 (R01700, EC 1.2.4.2). Catalysed by 2-oxoglutarate dehydrogenase E1 component: sucA.
5) [Dihydrolipoyllysine-residue succinyltransferase] S-succinyldihydrolipoyllysine <=> Succinyl-CoA + Enzyme N6-(dihydrolipoyl)lysine. Succinyl-CoA + Enzyme N6-(dihydrolipoyl)lysine <=> CoA + [Dihydrolipoyllysine-residue succinyltransferase] S-succinyldihydrolipoyllysine (R02570, EC 2.3.1.61). Catalysed by 2-oxoglutarate dehydrogenase E2 component (dihydrolipoamide succinyltransferase): sucB (CH68_1936).
6) Enzyme N6-(dihydrolipoyl)lysine <=> Enzyme N6-(lipoyl)lysine. Enzyme N6-(dihydrolipoyl)lysine + NAD+ <=> Enzyme N6-(lipoyl)lysine + NADH + H+ (R07618, EC 1.8.1.4). Catalysed by dihydrolipoyl dehydrogenase: lpdA (CH68_331).
7) Succinyl-CoA <=> Succinate. ATP + Succinate + CoA <=> ADP + Orthophosphate + Succinyl-CoA (R00405, EC 6.2.1.5). Catalysed by succinyl-CoA synthetase alpha subunit: sucD (CH68_1683); succinyl-CoA synthetase beta subunit: sucC (CH68_1682).
8) Succinate <=> Fumarate. Quinone + Succinate <=> Hydroquinone + Fumarate (R02164, EC 1.3.5.1). Catalysed by succinate dehydrogenase flavoprotein subunit: sdhA (CH68_1939); succinate dehydrogenase iron-sulfur subunit: CH68_1938; succinate dehydrogenase cytochrome b subunit: sdhC (CH68_1941); succinate dehydrogenase membrane anchor subunit: sdhD (CH68_1940).
9) Fumarate <=> (S)-Malate. (S)-Malate <=> Fumarate + H2O (R01082, EC 4.2.1.2). Catalysed by fumarate hydratase, class I: CH68_566; fumarate hydratase, class II: fumC (CH68_228).
10) (S)-Malate <=> Oxaloacetate. (S)-Malate + NAD+ <=> Oxaloacetate + NADH + H+ (R00342, EC 1.1.1.37). Catalysed by malate dehydrogenase: mdh (CH68_1059).

## Pyruvate oxidation, pyruvate => acetyl-CoA (module M00307, complete in this genome)
1) Pyruvate + Thiamin diphosphate => 2-(alpha-Hydroxyethyl)thiamine diphosphate. Pyruvate + Thiamin diphosphate <=> 2-(alpha-Hydroxyethyl)thiamine diphosphate + CO2 (R00014, EC 1.2.4.1). Catalysed by pyruvate dehydrogenase E1 component: aceE (CH68_329).
2) 2-(alpha-Hydroxyethyl)thiamine diphosphate + Enzyme N6-(lipoyl)lysine <=> [Dihydrolipoyllysine-residue acetyltransferase] S-acetyldihydrolipoyllysine + Thiamin diphosphate (R03270, EC 1.2.4.1). Catalysed by pyruvate dehydrogenase E1 component: aceE.
3) [Dihydrolipoyllysine-residue acetyltransferase] S-acetyldihydrolipoyllysine <=> Acetyl-CoA + Enzyme N6-(dihydrolipoyl)lysine. Acetyl-CoA + Enzyme N6-(dihydrolipoyl)lysine <=> CoA + [Dihydrolipoyllysine-residue acetyltransferase] S-acetyldihydrolipoyllysine (R02569, EC 2.3.1.12). Catalysed by pyruvate dehydrogenase E2 component (dihydrolipoyllysine-residue acetyltransferase): aceF (CH68_330).
* Alternative to steps 1-3: Pyruvate => Acetyl-CoA. Pyruvate + CoA + NAD+ <=> Acetyl-CoA + CO2 + NADH + H+ (R00209, EC 1.2.1.104). Catalysed by pyruvate dehydrogenase E1 component: aceE; dihydrolipoyl dehydrogenase: lpdA; pyruvate dehydrogenase E2 component (dihydrolipoyllysine-residue acetyltransferase): aceF.
4) Enzyme N6-(dihydrolipoyl)lysine <=> Enzyme N6-(lipoyl)lysine. Reaction R07618 (lpdA), as in step 6 of module M00009.

## Further reactions
* Oxaloacetate => Phosphoenolpyruvate. ATP + Oxaloacetate <=> ADP + Phosphoenolpyruvate + CO2 (R00341, EC 4.1.1.49). Catalysed by phosphoenolpyruvate carboxykinase (ATP): CH68_1749.

## Compounds on the reference map, across all species
Pyruvate; Acetyl-CoA; 2-Oxoglutarate; Oxaloacetate; Succinate; Thiamin diphosphate; Phosphoenolpyruvate; Succinyl-CoA; Fumarate; (S)-Malate; Citrate; Isocitrate; cis-Aconitate; 2-(alpha-Hydroxyethyl)thiamine diphosphate; Oxalosuccinate; 3-Carboxy-1-hydroxypropyl-ThPP; Enzyme N6-(lipoyl)lysine; Enzyme N6-(dihydrolipoyl)lysine; [Dihydrolipoyllysine-residue succinyltransferase] S-succinyldihydrolipoyllysine; [Dihydrolipoyllysine-residue acetyltransferase] S-acetyldihydrolipoyllysine

## Modules complete in this genome
* Citrate cycle, first carbon oxidation, oxaloacetate => 2-oxoglutarate (M00010)
* Citrate cycle, second carbon oxidation, 2-oxoglutarate => oxaloacetate (M00011)
* Gluconeogenesis, oxaloacetate => fructose-6P (M00003)
* Citrate cycle (TCA cycle, Krebs cycle) (M00009)
* Pyruvate oxidation, pyruvate => acetyl-CoA (M00307)

## Related pathways
* Glycolysis / Gluconeogenesis; Fatty acid biosynthesis; Fatty acid degradation; Oxidative phosphorylation; Arginine biosynthesis; Alanine, aspartate and glutamate metabolism; Valine, leucine and isoleucine degradation; Tyrosine metabolism; D-Amino acid metabolism; Glyoxylate and dicarboxylate metabolism
